A KEGG organism pathway
Organism: Candidatus Moranella endobia PCIT (Prokaryotes > Bacteria > Enterobacteria > Moranella)
Projected from a reference pathway through KEGG orthologs, so not all of it need apply to this organism.
Only part of this genome's gene assignments is listed here.

## Reaction sequence 1
(1) Glycerone phosphate <=> D-Glyceraldehyde 3-phosphate. D-Glyceraldehyde 3-phosphate <=> Glycerone phosphate (R01015, EC 5.3.1.1). Catalysed by triosephosphate isomerase (TIM): tim (MEPCIT_279).
(2) D-Glyceraldehyde 3-phosphate <=> 3-Phospho-D-glyceroyl phosphate. D-Glyceraldehyde 3-phosphate + Orthophosphate + NAD+ <=> 3-Phospho-D-glyceroyl phosphate + NADH + H+ (R01061, EC 1.2.1.12). Catalysed by glyceraldehyde 3-phosphate dehydrogenase (phosphorylating): gapA (MEPCIT_049).
(3) 3-Phospho-D-glyceroyl phosphate <=> 3-Phospho-D-glycerate. ATP + 3-Phospho-D-glycerate <=> ADP + 3-Phospho-D-glyceroyl phosphate (R01512, EC 2.7.2.3). Catalysed by phosphoglycerate kinase: pgk (MEPCIT_226).
(4) 3-Phospho-D-glycerate <=> 2-Phospho-D-glycerate. 2-Phospho-D-glycerate <=> 3-Phospho-D-glycerate (R01518, EC 5.4.2.11). Catalysed by 2,3-bisphosphoglycerate-dependent phosphoglycerate mutase: gpmA (MEPCIT_097).
(5) 2-Phospho-D-glycerate <=> Phosphoenolpyruvate. 2-Phospho-D-glycerate <=> Phosphoenolpyruvate + H2O (R00658, EC 4.2.1.11). Catalysed by enolase 1/2/3: eno (MEPCIT_202).
(6) Phosphoenolpyruvate => Pyruvate. ATP + Pyruvate <=> ADP + Phosphoenolpyruvate (R00200, EC 2.7.1.40). Catalysed by pyruvate kinase: pykF (MEPCIT_131).

## Reaction sequence 2 (genes listed for only part of it)
(1) Chorismate => Anthranilate. Chorismate + Ammonia <=> Anthranilate + Pyruvate + H2O (R00985, EC 4.1.3.27). Catalysed by anthranilate synthase component I: trpE (MEPCIT_110); anthranilate synthase component II: trpG (MEPCIT_111). Alternatively: Chorismate + L-Glutamine <=> Anthranilate + Pyruvate + L-Glutamate (R00986, EC 4.1.3.27). Catalysed by anthranilate synthase component I: trpE; anthranilate synthase component II: trpG.
(2) Anthranilate => N-(5-Phospho-D-ribosyl)anthranilate. Reaction R01073.
(3) N-(5-Phospho-D-ribosyl)anthranilate <=> 1-(2-Carboxyphenylamino)-1-deoxy-D-ribulose 5-phosphate (R03509, EC 5.3.1.24). Catalysed by indole-3-glycerol phosphate synthase / phosphoribosylanthranilate isomerase: MEPCIT_112.
(4) 1-(2-Carboxyphenylamino)-1-deoxy-D-ribulose 5-phosphate => Indoleglycerol phosphate. 1-(2-Carboxyphenylamino)-1-deoxy-D-ribulose 5-phosphate <=> Indoleglycerol phosphate + CO2 + H2O (R03508, EC 4.1.1.48). Catalysed by indole-3-glycerol phosphate synthase / phosphoribosylanthranilate isomerase: MEPCIT_112.
(5) Indoleglycerol phosphate => L-Tryptophan. L-Serine + Indoleglycerol phosphate <=> L-Tryptophan + D-Glyceraldehyde 3-phosphate + H2O (R02722, EC 4.2.1.20). Catalysed by tryptophan synthase alpha chain: trpA (MEPCIT_114); tryptophan synthase beta chain: trpB (MEPCIT_113).

## Reaction sequence 3 (genes listed for only part of it)
(1) L-Aspartate => 4-Phospho-L-aspartate. Reaction R00480.
(2) 4-Phospho-L-aspartate => L-Aspartate 4-semialdehyde. L-Aspartate 4-semialdehyde + Orthophosphate + NADP+ <=> 4-Phospho-L-aspartate + NADPH + H+ (R02291, EC 1.2.1.11). Catalysed by aspartate-semialdehyde dehydrogenase: asd (MEPCIT_180).
(3) L-Aspartate 4-semialdehyde => (2S,4S)-4-Hydroxy-2,3,4,5-tetrahydrodipicolinate. L-Aspartate 4-semialdehyde + Pyruvate <=> (2S,4S)-4-Hydroxy-2,3,4,5-tetrahydrodipicolinate + H2O (R10147, EC 4.3.3.7). Catalysed by 4-hydroxy-tetrahydrodipicolinate synthase: dapA (MEPCIT_040).
(4) (2S,4S)-4-Hydroxy-2,3,4,5-tetrahydrodipicolinate => 2,3,4,5-Tetrahydrodipicolinate. 2,3,4,5-Tetrahydrodipicolinate + NAD+ + H2O <=> (2S,4S)-4-Hydroxy-2,3,4,5-tetrahydrodipicolinate + NADH + H+ (R04198, EC 1.17.1.8). Catalysed by 4-hydroxy-tetrahydrodipicolinate reductase: dapB (MEPCIT_080). Alternatively: 2,3,4,5-Tetrahydrodipicolinate + NADP+ + H2O <=> (2S,4S)-4-Hydroxy-2,3,4,5-tetrahydrodipicolinate + NADPH + H+ (R04199, EC 1.17.1.8). Catalysed by 4-hydroxy-tetrahydrodipicolinate reductase: dapB.
(5) 2,3,4,5-Tetrahydrodipicolinate => L-2-Amino-6-oxoheptanedioate. L-2-Amino-6-oxoheptanedioate <=> 2,3,4,5-Tetrahydrodipicolinate + H2O (R04336). Non-enzymatic.
(6) L-2-Amino-6-oxoheptanedioate => meso-2,6-Diaminoheptanedioate. Reaction R02755.
(7) meso-2,6-Diaminoheptanedioate => L-Lysine. Reaction R00451.

## Reaction sequence 4 (genes listed for only part of it)
(1) D-Ribulose 5-phosphate + Formaldehyde <=> D-arabino-Hex-3-ulose 6-phosphate. Reaction R05338.
(2) D-arabino-Hex-3-ulose 6-phosphate <=> D-Fructose 6-phosphate. Reaction R05339.
(3) D-Fructose 6-phosphate <=> D-Fructose 1,6-bisphosphate. ATP + D-Fructose 6-phosphate <=> ADP + D-Fructose 1,6-bisphosphate (R00756, EC 2.7.1.11). Catalysed by 6-phosphofructokinase 1: pfkA (MEPCIT_280).
(4) D-Fructose 1,6-bisphosphate <=> D-Glyceraldehyde 3-phosphate. D-Fructose 1,6-bisphosphate <=> Glycerone phosphate + D-Glyceraldehyde 3-phosphate (R01068, EC 4.1.2.13). Catalysed by fructose-bisphosphate aldolase, class II: fbaA (MEPCIT_227).

## Reaction sequence 5 (genes listed for only part of it)
(1) Carbamoyl phosphate + L-Ornithine => L-Citrulline. Carbamoyl phosphate + L-Ornithine <=> Orthophosphate + L-Citrulline (R01398, EC 2.1.3.3). Catalysed by ornithine carbamoyltransferase: argF (MEPCIT_447).
(2) L-Citrulline + L-Aspartate => N-(L-Arginino)succinate. Reaction R01954.
(3) N-(L-Arginino)succinate => L-Arginine + Fumarate. N-(L-Arginino)succinate <=> Fumarate + L-Arginine (R01086, EC 4.3.2.1). Catalysed by argininosuccinate lyase: argH (MEPCIT_289).

## Further reactions
* 3-Dehydroquinate => 3-Dehydroshikimate. 3-Dehydroquinate <=> 3-Dehydroshikimate + H2O (R03084, EC 4.2.1.10). Catalysed by 3-dehydroquinate dehydratase II: aroD (MEPCIT_235).
* 3-Dehydroshikimate => Shikimate. Shikimate + NADP+ <=> 3-Dehydroshikimate + NADPH + H+ (R02413, EC 1.1.1.25). Catalysed by shikimate dehydrogenase: aroE (MEPCIT_244).
* Shikimate => Shikimate 3-phosphate. ATP + Shikimate <=> ADP + Shikimate 3-phosphate (R02412, EC 2.7.1.71). Catalysed by shikimate kinase: aroK (MEPCIT_359).
* D-Fructose 6-phosphate + D-Glyceraldehyde 3-phosphate <=> D-Erythrose 4-phosphate + D-Xylulose 5-phosphate (R01067, EC 2.2.1.1). Catalysed by transketolase: tktA (MEPCIT_281).
* Sedoheptulose 7-phosphate + D-Glyceraldehyde 3-phosphate <=> D-Ribose 5-phosphate + D-Xylulose 5-phosphate (R01641, EC 2.2.1.1). Catalysed by transketolase: tktA.
* 3-Phosphonooxypyruvate <=> O-Phospho-L-serine. O-Phospho-L-serine + 2-Oxoglutarate <=> 3-Phosphonooxypyruvate + L-Glutamate (R04173, EC 2.6.1.52). Catalysed by phosphoserine aminotransferase: serC (MEPCIT_177).
* L-Serine => O-Acetyl-L-serine. L-Serine + Acetyl-CoA <=> O-Acetyl-L-serine + CoA (R00586, EC 2.3.1.30). Catalysed by serine O-acetyltransferase: cysE (MEPCIT_276).
* D-Ribose 5-phosphate => 5-Phospho-alpha-D-ribose 1-diphosphate. ATP + D-Ribose 5-phosphate <=> AMP + 5-Phospho-alpha-D-ribose 1-diphosphate (R01049, EC 2.7.6.1). Catalysed by ribose-phosphate pyrophosphokinase: ribP (MEPCIT_252).

This pathway is Biosynthesis of amino acids - Candidatus Moranella endobia PCIT.
KEGG pathway men01230
Class: Pathway map

## Modules complete in this genome
* Glycolysis, core module involving three-carbon compounds (M00002)
* PRPP biosynthesis, ribose-5P => PRPP (M00005)
